Citrate cycle (TCA cycle) in Provencibacterium massiliense
Subsystem of 1841868.3 (emmamglass/ProbioticsAndWomensHealth), a genome-scale metabolic model of Provencibacterium massiliense. It holds 6 reactions and 7 genes.
The model file names no subsystems; reactions are grouped by the subsystem or pathway that their identifiers have in BiGG, VMH, KEGG or MetaCyc, so a group may be only a fragment of its pathway.
Identifiers like rus:RBI_I00316 are KEGG genes, often of other species, which seem to stand in for this genome's matching genes.

reaction | equation | compartment | EC | gene rule | PMID
Fumarate Hydratase | L-Malate ⇌ H2O + Fumarate | cytosol | 4.2.1.2 | rus:RBI_I00316 or ccel:CCDG5_1703 | -
Complex_II | Q + Succinate ⇌ QH2 + Fumarate | cytosol | 1.3.5.1 | caba:SBC2_75270 | -
Citrate Synthase | H2O + Acetyl-CoA + Oxaloacetate → CoA + H+ + Citrate | cytosol | 2.3.3.1, 2.3.3.16, 2.3.3.3 | eha:Ethha_0775 or anr:Ana3638_00735 | -
Aconitate Hydratase | Citrate ⇌ H2O + cis-Aconitate | cytosol | 4.2.1.3, 4.2.1.4 | cle:Clole_3688 | -
Aconitate Hydratase, Cytoplasmic, Putative / Citrate Hydro-Lyase/Aconitase, Putative | cis-Aconitate + H2O ⇌ Isocitrate | cytosol | 4.2.1.3 | cle:Clole_3688 | -
Isocitrate dehydrogenase (NAD+) | NAD + Isocitrate → NADH + CO2 + 2-Oxoglutarate | cytosol | 1.1.1.286, 1.1.1.41 | ccel:CCDG5_1613 | -

Genes: rus:RBI_I00316, ccel:CCDG5_1703, cle:Clole_3688, caba:SBC2_75270, ccel:CCDG5_1613, eha:Ethha_0775, anr:Ana3638_00735